Taurine and hypotaurine metabolism in Lacticaseibacillus rhamnosus
Subsystem of Lactobacillus rhamnosus strain 186_LRHA (Tjmoutinho/Lactobacillus), a genome-scale metabolic model of Lacticaseibacillus rhamnosus. It holds 3 reactions and 4 genes.
The model file names no subsystems; reactions are grouped by the subsystem or pathway that their identifiers have in BiGG, VMH, KEGG or MetaCyc, so a group may be only a fragment of its pathway.

1. ATP:acetate phosphotransferase, EC 2.7.2.1, 2.7.2.15
   ATP + Acetate <-> ADP + Acetylphosphate  (cytosol)
   Genes: 47715__SBML_DOTeSBML_DOT__peg_._1606 or 47715__SBML_DOTeSBML_DOT__peg_._2724

2. acetyl-CoA:phosphate acetyltransferase, EC 2.3.1.8
   Phosphate + Acetyl-CoA <-> CoA + Acetylphosphate  (cytosol)
   Genes: 47715__SBML_DOTeSBML_DOT__peg_._912

3. L-arginine:taurine amidinotransferase, EC 2.1.4.1
   L-Arginine + Taurine <-> Ornithine + Taurocyamine  (cytosol)
   Genes: 47715__SBML_DOTeSBML_DOT__peg_._1280

Genes: 47715__SBML_DOTeSBML_DOT__peg_._1606, 47715__SBML_DOTeSBML_DOT__peg_._2724, 47715__SBML_DOTeSBML_DOT__peg_._1280, 47715__SBML_DOTeSBML_DOT__peg_._912